Parabacteroides distasonis ATCC 8503 (maitevs/proyecto_redes): Transport, Inner Membrane
Organism: Parabacteroides distasonis ATCC 8503
32 reactions.
The model file names no subsystems; reactions are grouped by the subsystem or pathway that their identifiers have in BiGG, VMH, KEGG or MetaCyc, so a group may be only a fragment of its pathway.

reaction | equation | compartment | EC | gene rule | PMID
Adenosylcobalamin transport via ABC system, periplasmatic | Adenosylcobalamin [periplasm] + ATP-energy [cytosol] + H2O [cytosol] -> Adenosylcobalamin [cytosol] + ADP [cytosol] + H+ [cytosol] + phosphate [cytosol] | several | - | - | -
Cob(1)alamin transport via ABC system, periplasmatic | ATP-energy [cytosol] + Cob(I)alamin [periplasm] + H2O [cytosol] -> ADP [cytosol] + Cob(I)alamin [cytosol] + H+ [cytosol] + phosphate [cytosol] | several | 3.6.3.33 | - | -
CO2 Transporter via Diffusion, periplasmatic | CO2 [periplasm] <-> CO2 [cytosol] | several | - | - | -
D-Lactate Transport via Proton Symport, periplasmatic | H+ [periplasm] + D-lactate [periplasm] <-> H+ [cytosol] + D-lactate [cytosol] | several | - | - | -
Glycine betaine transport via ABC system, periplasmatic | ATP-energy [cytosol] + Glycine betaine [periplasm] + H2O [cytosol] -> ADP [cytosol] + Glycine betaine [cytosol] + H+ [cytosol] + phosphate [cytosol] | several | - | - | -
H2O Transport via Diffusion, periplasmatic | H2O [periplasm] <-> H2O [cytosol] | several | - | - | -
Maltose transport via ABC system, periplasmatic | ATP-energy [cytosol] + H2O [cytosol] + Maltose [periplasm] -> ADP [cytosol] + H+ [cytosol] + Maltose [cytosol] + phosphate [cytosol] | several | 3.6.3.19 | - | -
L-methionine transport via ABC system, periplasmatic | ATP-energy [cytosol] + H2O [cytosol] + L-methionine [periplasm] -> ADP [cytosol] + H+ [cytosol] + L-methionine [cytosol] + phosphate [cytosol] | several | - | - | -
Putrescine-ABC transport, periplasmatic | ATP-energy [cytosol] + H2O [cytosol] + Putrescine [periplasm] -> ADP [cytosol] + H+ [cytosol] + phosphate [cytosol] + Putrescine [cytosol] | several | 3.6.3.31 | - | -
Spermidine transport via ABC system, periplasmatic | ATP-energy [cytosol] + H2O [cytosol] + Spermidine [periplasm] -> ADP [cytosol] + H+ [cytosol] + phosphate [cytosol] + Spermidine [cytosol] | several | 3.6.3.31 | - | -
D-glucose transport via ABC system, periplasmatic | ATP-energy [cytosol] + D-glucose [periplasm] + H2O [cytosol] -> ADP [cytosol] + D-glucose [cytosol] + H+ [cytosol] + phosphate [cytosol] | several | 3.6.3.17 | - | -
Glycerol Transport via Channel, periplasmatic | Glycerol [cytosol] <-> Glycerol [periplasm] | several | - | - | -
H+/K+ Gastric/Non-Gastric P-ATPase And ABC ATPase, periplasmatic | ATP-energy [cytosol] + H2O [cytosol] + Potassium [periplasm] -> ADP [cytosol] + H+ [periplasm] + Potassium [cytosol] + phosphate [cytosol] | several | 3.6.3.10, 3.6.3.12 | - | -
Manganese transport in via proton symport, periplasmatic | H+ [periplasm] + Mn2+ [periplasm] -> H+ [cytosol] + Mn2+ [cytosol] | several | - | - | -
L-phenylalanine reversible transport via proton symport, periplasmatic | H+ [periplasm] + L-phenylalanine [periplasm] <-> H+ [cytosol] + L-phenylalanine [cytosol] | several | - | - | -
D-ribose transport via ABC system, periplasmatic | ATP-energy [cytosol] + H2O [cytosol] + D-ribose [periplasm] -> ADP [cytosol] + H+ [cytosol] + phosphate [cytosol] + D-ribose [cytosol] | several | 3.6.3.17 | - | -
Salicin transport via PEP:Pyr PTS, periplasmatic | Phosphoenolpyruvate [cytosol] + Salicin [periplasm] -> Pyruvate [cytosol] + Salicin 6-phosphate [cytosol] | several | - | - | -
Taurine transport via ABC system, periplasmatic | ATP-energy [cytosol] + H2O [cytosol] + Taurine [periplasm] -> ADP [cytosol] + H+ [cytosol] + phosphate [cytosol] + Taurine [cytosol] | several | 3.6.3.36 | - | -
D-gluconate transport via proton symport, reversible, periplasmatic | D-gluconate [periplasm] + H+ [periplasm] <-> D-gluconate [cytosol] + H+ [cytosol] | several | - | - | -
Xanthine transport in via proton symport, periplasmatic | H+ [periplasm] + Xanthine [periplasm] -> H+ [cytosol] + Xanthine [cytosol] | several | - | - | -
D-xylose transport via ABC system, periplasmatic | ATP-energy [cytosol] + H2O [cytosol] + Aldehydo-D-xylose [periplasm] -> ADP [cytosol] + H+ [cytosol] + phosphate [cytosol] + Aldehydo-D-xylose [cytosol] | several | - | - | -
L-valine reversible transport via proton symport, periplasmatic | H+ [periplasm] + L-valine [periplasm] <-> H+ [cytosol] + L-valine [cytosol] | several | - | - | -
Chromate transport out via proton antiport, periplasmatic | Chromate [cytosol] + H+ [periplasm] <-> Chromate [periplasm] + H+ [cytosol] | several | - | - | -
L-leucine reversible transport via proton symport, periplasmatic | H+ [periplasm] + L-leucine [periplasm] <-> H+ [cytosol] + L-leucine [cytosol] | several | - | - | -
Crotono-betaine ABC transport, periplasmatic | ATP-energy [cytosol] + Crotonobetaine [periplasm] + H2O [cytosol] -> ADP [cytosol] + Crotonobetaine [cytosol] + H+ [cytosol] + phosphate [cytosol] | several | - | - | -
L-arabinose transport via proton symport, periplasmatic | L-arabinose [periplasm] + H+ [periplasm] <-> L-arabinose [cytosol] + H+ [cytosol] | several | - | - | -
Glucuronate transport in via proton symport, periplasmatic | D-glucuronate [periplasm] + H+ [periplasm] <-> D-glucuronate [cytosol] + H+ [cytosol] | several | - | - | -
Deoxyguanosine transport in via proton symport, periplasmatic | Deoxyguanosine [periplasm] + H+ [periplasm] -> Deoxyguanosine [cytosol] + H+ [cytosol] | several | - | - | -
Deoxyinosine transport in via proton symport, periplasmatic | Deoxyinosine [periplasm] + H+ [periplasm] -> Deoxyinosine [cytosol] + H+ [cytosol] | several | - | - | -
Deoxyuridine transport in via proton symport, periplasmatic | Deoxyuridine [periplasm] + H+ [periplasm] -> Deoxyuridine [cytosol] + H+ [cytosol] | several | - | - | -
Inosine Transport in via Proton Symport, Reversible, periplasmatic | H+ [periplasm] + Inosine [periplasm] <-> H+ [cytosol] + Inosine [cytosol] | several | - | - | -
Glycolate transport via proton symport, reversible, periplasmatic | Glycolate [periplasm] + H+ [periplasm] <-> Glycolate [cytosol] + H+ [cytosol] | several | - | - | -